Transport in an organism or community that the file does not name
Subsystem of Quek2008 - Genome-scale metabolic network of Mus musculus (ankueken/concordant_complexes), a genome-scale metabolic model of an organism or community that the file does not name. It holds 31 reactions.
The model file names no subsystems; reactions are grouped by the subsystem or pathway that their identifiers have in BiGG, VMH, KEGG or MetaCyc, so a group may be only a fragment of its pathway.

1. Glutamate mTransporter (TF0003)
   L-Glutamate [cytosol] ⇌ L-Glutamate_mt [mitochondria]

2. Glutamate-aspartate mAntiporter (TF0007)
   L-Glutamate [cytosol] + L-Aspartate_mt [mitochondria] ⇌ L-Glutamate_mt [mitochondria] + L-Aspartate [cytosol]

3. Glutamine mTransporter (TF0004)
   L-Glutamine [cytosol] ⇌ L-Glutamine_mt [mitochondria]

4. Alanine mTransporter (TF0005)
   L-Alanine [cytosol] ⇌ L-Alanine_mt [mitochondria]

5. Leucine mTransporter (TF0018)
   L-Leucine [cytosol] ⇌ L-Leucine_mt [mitochondria]

6. Isoleucine mTransporter (TF0019)
   L-Isoleucine [cytosol] ⇌ L-Isoleucine_mt [mitochondria]

7. R02198_mt
   2-Oxoglutarate_mt [cytosol] + L-Isoleucine_mt [mitochondria] → L-Glutamate_mt [mitochondria] + 3-Methyl-2-oxopentanoate_mt [mitochondria]

8. Ferrocytochrome-c:oxygen oxidoreductase (R00081_mt)
   Oxygen_mt [cytosol] + 4 Ferrocytochrome c_mt [mitochondria] → 2 H2O_mt [cytosol] + 4 Ferricytochrome c_mt [mitochondria]

9. catalytic (gCat07_mt)
   H2O_mt [cytosol] + CO2_mt [cytosol] ⇌ H+_mt [cytosol] + HCO3-_mt [mitochondria]

10. NADH ETC (K00006_mt)
   NADH_mt [cytosol] + 0.5 Oxygen_mt [cytosol] + 2.5 ADP_mt [mitochondria] + 2.5 Orthophosphate_mt [mitochondria] + H+_mt [cytosol] → 3.5 H2O_mt [cytosol] + 2.5 ATP_mt [mitochondria] + NAD+_mt [mitochondria]

11. C18 fatty acid 1st oxidation (K00013_mt)
   H2O_mt [cytosol] + NAD+_mt [mitochondria] + CoA_mt [mitochondria] + Octadecenoyl-CoA_mt [cytosol] → NADH_mt [cytosol] + Acetyl-CoA_mt [mitochondria] + Palmitoyl-CoA_mt [mitochondria]

12. NADH:ubiquinone oxidoreductase (R02163_mt)
   NAD+_mt [mitochondria] + Ubiquinol_mt [mitochondria] ⇌ NADH_mt [cytosol] + H+_mt [cytosol] + Ubiquinone_mt [mitochondria]

13. NADH:ubiquinone oxidoreductase (R02166_mt)
   Ubiquinol_mt [mitochondria] ⇌ 2 H+_mt [cytosol] + Ubiquinone_mt [mitochondria]

14. Pregnenolone:NADP+ 3-oxidoreductase (R02217_mt)
   NADP+_mt [mitochondria] + Pregnenolone_mt [mitochondria] ⇌ NADPH_mt [mitochondria] + H+_mt [cytosol] + Progesterone_mt [mitochondria]

15. 17alpha-Hydroxypregnenolone:NADP+ 3-oxidoreductase (R03328_mt)
   NADP+_mt [mitochondria] + 17alpha-Hydroxypregnenolone_mt [mitochondria] ⇌ NADPH_mt [mitochondria] + H+_mt [cytosol] + 17alpha-Hydroxyprogesterone_mt [mitochondria]

16. R01719_mt
   H2O_mt [cytosol] + ATP_mt [mitochondria] → ADP_mt [mitochondria] + Orthophosphate_mt [mitochondria]

17. ATP mTransporter (TF0010)
   ATP [cytosol] + ADP_mt [mitochondria] ⇌ ATP_mt [mitochondria] + ADP [cytosol]

18. FADH2 ETC (K00007_mt)
   0.5 Oxygen_mt [cytosol] + 1.5 ADP_mt [mitochondria] + 1.5 Orthophosphate_mt [mitochondria] + FADH2_mt [mitochondria] → 2.5 H2O_mt [cytosol] + 1.5 ATP_mt [mitochondria] + FAD_mt [mitochondria]

19. Choline:(acceptor) 1-oxidoreductase (R02567_mt)
   H2O_mt [cytosol] + FAD_mt [mitochondria] + Betaine aldehyde_mt [mitochondria] → Betaine_mt [mitochondria] + FADH2_mt [mitochondria]

20. rxn01952 (R02706_mt)
   H2O_mt [cytosol] + N-Acetyl-D-mannosamine 6-phosphate_mt [mitochondria] → Orthophosphate_mt [mitochondria] + N-Acetyl-D-mannosamine_mt [mitochondria]

21. 2-Propyn-1-al:NAD+ oxidoreductase (R02940_mt)
   H2O_mt [cytosol] + NAD+_mt [mitochondria] + 2-Propyn-1-al_mt [mitochondria] → NADH_mt [cytosol] + H+_mt [cytosol] + Propynoate_mt [mitochondria]

22. 3alpha,7alpha-Dihydroxy-5beta-cholestan-26-al:NAD+ oxidoreductase (R04506_mt)
   H2O_mt [cytosol] + NAD+_mt [mitochondria] + 3alpha,7alpha-Dihydroxy-5beta-cholestan-26-al_mt [mitochondria] → NADH_mt [cytosol] + H+_mt [cytosol] + 3alpha,7alpha-Dihydroxy-5beta-cholestanate_mt [mitochondria]

23. Ferredoxin:NAD oxidoreductase (R05875_mt)
   NAD+_mt [mitochondria] + Reduced ferredoxin_mt [mitochondria] → NADH_mt [cytosol] + H+_mt [cytosol] + Oxidized ferredoxin_mt [mitochondria]

24. Citrate oxaloacetate-lyase ((pro-3S)-CH2COO- -->acetate) (R00362_mt)
   Citrate_mt [cytosol] → Acetate_mt [mitochondria] + Oxaloacetate_mt [mitochondria]

25. Succinyl-CoA:glycine C-succinyl-transferase(decarboxylating) (R00831_mt)
   Glycine_mt [cytosol] + Succinyl-CoA_mt [mitochondria] → CoA_mt [mitochondria] + 2-Amino-3-oxoadipate_mt [mitochondria]

26. Succinyl-CoA:glycine C-succinyl-transferase(decarboxylating) (R02270_mt)
   2-Amino-3-oxoadipate_mt [mitochondria] → CO2_mt [cytosol] + 5-Aminolevulinate_mt [mitochondria]

27. citrate hydro-lyase (R01324_mt)
   Citrate_mt [cytosol] ⇌ Isocitrate_mt [mitochondria]

28. 3beta-Hydroxyandrost-5-en-17-one:NADP+ 3-oxidoreductase (R01839_mt)
   NADP+_mt [mitochondria] + 3beta-Hydroxyandrost-5-en-17-one_mt [mitochondria] → NADPH_mt [mitochondria] + H+_mt [cytosol] + Androst-4-ene-3,17-dione_mt [mitochondria]

29. Testosterone delta5-delat4-isomerase; (R02500_mt)
   NADP+_mt [mitochondria] + Androst-5-ene-3beta,17beta-diol_mt [mitochondria] → NADPH_mt [mitochondria] + H+_mt [cytosol] + Testosterone_mt [mitochondria]

30. 21-Hydroxypregnenolone:NADP+ 3-oxidoreductase (R04164_mt)
   NADP+_mt [mitochondria] + 21-Hydroxypregnenolone_mt [mitochondria] → NADPH_mt [mitochondria] + H+_mt [cytosol] + 11-Deoxycorticosterone_mt [mitochondria]

31. 16alpha-Hydroxyandrost-4-ene-3,17-dione delta5-delat4-isomerase; (R04680_mt)
   NADP+_mt [mitochondria] + 16alpha-Hydroxydehydroepiandrosterone_mt [mitochondria] → NADPH_mt [mitochondria] + H+_mt [cytosol] + 16alpha-Hydroxyandrost-4-ene-3,17-dione_mt [mitochondria]